EMBL GEMs Colibacter massiliensis Marseille P2911: Threonine and Lysine Metabolism
Organism: Colibacter massiliensis Marseille P2911
10 reactions and 10 genes.
The model file names no subsystems; reactions are grouped by the subsystem or pathway that their identifiers have in BiGG, VMH, KEGG or MetaCyc, so a group may be only a fragment of its pathway.

- L-Aspartate + ATP <-> 4-Phospho-L-aspartate + ADP in the cytosol. Aspartate kinase (EC 2.7.2.4), encoded by WP_075573340.1.
- L-Aspartate 4-semialdehyde + Nicotinamide adenine dinucleotide phosphate + Phosphate <-> 4-Phospho-L-aspartate + H+ + Nicotinamide adenine dinucleotide phosphate - reduced in the cytosol. Aspartate-semialdehyde dehydrogenase (EC 1.2.1.11), encoded by WP_075573372.1.
- LL-2,6-Diaminoheptanedioate <-> Meso-2,6-Diaminoheptanedioate in the cytosol. Diaminopimelate epimerase (EC 5.1.1.7), encoded by WP_075573113.1.
- Meso-2,6-Diaminoheptanedioate + H+ -> CO2 + L-Lysine in the cytosol. Diaminopimelate decarboxylase (EC 4.1.1.20), encoded by WP_075572119.1.
- H+ + L-Lysine -> 1,5-Diaminopentane + CO2 in the cytosol. Lysine decarboxylase (EC 4.1.1.18), encoded by WP_075572988.1.
- L-Homoserine + Nicotinamide adenine dinucleotide phosphate <-> L-Aspartate 4-semialdehyde + H+ + Nicotinamide adenine dinucleotide phosphate - reduced in the cytosol. Homoserine dehydrogenase (NADPH) (EC 1.1.1.3), encoded by WP_075572161.1.
- L-Aspartate 4-semialdehyde + Pyruvate -> 2,3-Dihydrodipicolinate + H+ + 2 H2O in the cytosol. Dihydrodipicolinate synthase, encoded by WP_075572903.1.
- 2,3-Dihydrodipicolinate + H+ + Nicotinamide adenine dinucleotide phosphate - reduced -> Nicotinamide adenine dinucleotide phosphate + 2,3,4,5-Tetrahydrodipicolinate in the cytosol. Dihydrodipicolinate reductase (NADPH) (EC 1.3.1.26), encoded by WP_075572904.1.
- ATP + L-Homoserine -> ADP + H+ + O-Phospho-L-homoserine in the cytosol. Homoserine kinase (EC 2.7.1.39), encoded by WP_075572162.1.
- H2O + O-Phospho-L-homoserine -> Phosphate + L-Threonine in the cytosol. Threonine synthase (EC 4.2.3.1), encoded by WP_075572380.1.

Genes: WP_075573372.1, WP_075573340.1, WP_075572119.1, WP_075573113.1, WP_075572904.1, WP_075572903.1, WP_075572161.1, WP_075572162.1, WP_075572988.1, WP_075572380.1